Pathway: Sulfur relay system - Klebsiella pneumoniae 32192
KEGG pathway kpne04122
Organism: Klebsiella pneumoniae 32192 (Prokaryotes > Bacteria > Enterobacteria > Klebsiella)
Projected from a reference pathway through KEGG orthologs, so not all of it need apply to this organism.
Class: Genetic Information Processing > Folding, sorting and degradation

Interactions and regulation (reference wiring, genes placed by orthology)
* Key: -> activation, -| inhibition, => induced expression, =| repressed expression, --- binding, -+- dissociation, ..> indirect effect, -/- lost interaction, ... state change.
* KU54_006730 [iscS] -> sseA
* KU54_006730 [iscS] -> KU54_001430 [tusA]
* KU54_001430 [tusA] -> KU54_001990 [tusD]
* KU54_001990 [tusD] -> KU54_001995 [tusC]; KU54_017005 [tusE]
* KU54_017005 [tusE] -> mnmA (binding/association)
* moaD --- KU54_017945 [moeB]
* moaD -> moaE
* KU54_015640 [ynjE] is linked to KU54_006730 [iscS] (relation type not given)
* KU54_006730 [iscS] -> KU54_017945 [moeB]
* KU54_002000 [tusB] -> KU54_001995 [tusC]
* KU54_006730 [iscS] -> KU54_020890 [thiI]
* KU54_020890 [thiI] --- KU54_025550 [thiF]
* KU54_025555 [thiS] -> KU54_025550 [thiF]

Genes
* KU54_006730: cysteine desulfurase [K04487; EC 2.8.1.7]
* sseA (KU54_006780): 3-mercaptopyruvate sulfurtransferase [K01011; EC 2.8.1.1, 2.8.1.2]
* KU54_001430: sulfur transfer protein SirA [K04085; EC 2.8.1.-]
* KU54_002000: sulfur transfer complex subunit TusB [K07237]
* KU54_001995: sulfur relay protein TusC [K07236]
* KU54_001990: sulfur transfer complex subunit TusD [K07235; EC 2.8.1.-]
* KU54_017005: sulfur transfer protein TusE [K11179; EC 2.8.1.-]
* mnmA (KU54_016080): tRNA 2-thiouridylase [K00566; EC 2.8.1.13]
* moaE (KU54_018195): molybdopterin guanine dinucleotide biosynthesis protein MoaE [K03635; EC 2.8.1.12]
* moaA (KU54_018215): molybdenum cofactor biosynthesis protein A [K03639; EC 4.1.99.22]
* moaD (KU54_018200): molybdopterin synthase small subunit [K03636]
* KU54_015640: thiosulfate sulfurtransferase [K21028; EC 2.8.1.11]
* KU54_017945: molybdopterin-synthase adenylyltransferase [K21029; EC 2.7.7.80]
* moaC (KU54_018205): molybdenum cofactor biosynthesis protein MoaC [K03637; EC 4.6.1.17]
* mogA (KU54_022890): molybdenum cofactor biosynthesis protein MogA [K03831; EC 2.7.7.75]
* KU54_018210: molybdopterin biosynthesis protein B [K03638; EC 2.7.7.75]
* KU54_020890: tRNA s(4)U8 sulfurtransferase [K03151; EC 2.8.1.4]
* KU54_025555: thiamine biosynthesis protein ThiS [K03154]
* KU54_025550: molybdopterin biosynthesis protein MoeB [K03148; EC 2.7.7.73]
